One subsystem of SRR9205974.asm1 (Gibbons-Lab/2021_microbiome_course_data), a genome-scale metabolic model of an organism or community that the file does not name: 4 reactions and 1 gene.
The model file names no subsystems; reactions are grouped by the subsystem or pathway that their identifiers have in BiGG, VMH, KEGG or MetaCyc, so a group may be only a fragment of its pathway.

1. Hydroxymethylglutaryl CoA reductase, EC 1.1.1.34
   CoA + R Mevalonate + 2 NADP+ <-> 2 H+ + Hydroxymethylglutaryl CoA + 2 NADPH  (cytosol)

2. Mevalonate kinase  atp, EC 2.7.1.36
   ATP + R Mevalonate -> R 5 Phosphomevalonate + ADP + H+  (cytosol)
   Genes: k141_538_24

3. Phosphomevalonate kinase, EC 2.7.4.2
   R 5 Phosphomevalonate + ATP -> R 5 Diphosphomevalonate + ADP  (cytosol)

4. Diphosphomevalonate decarboxylase, EC 4.1.1.33
   R 5 Diphosphomevalonate + ATP -> ADP + CO2 + Isopentenyl diphosphate + Phosphate  (cytosol)

Subsystem: Sterol Biosynthesis